Pentose phosphate pathway in Fusobacterium nucleatum subsp. animalis D11
Subsystem of AGORA 1.03 Fusobacterium nucleatum subsp. animalis D11, a genome-scale metabolic model of Fusobacterium nucleatum subsp. animalis D11. It holds 8 reactions and 7 genes.

reaction | equation | compartment | EC | gene rule | PMID
PRPPS: Phosphoribosylpyrophosphate Synthetase | ATP + alpha-D-Ribose 5-phosphate ⇌ AMP + H+ + 5-Phospho-alpha-D-ribose 1-diphosphate | cytosol | 2.7.6.1 | 556264.3.peg.1807 | -
RPI: Ribose-5-Phosphate Isomerase | alpha-D-Ribose 5-phosphate ⇌ D-ribulose 5-phosphate(2-) | cytosol | 5.3.1.6 | 556264.3.peg.518 | -
RPE: Ribulose 5-Phosphate 3-Epimerase | D-ribulose 5-phosphate(2-) ⇌ D-xylulose 5-phosphate(2-) | cytosol | 5.1.3.1 | 556264.3.peg.115 | -
TKT1: Transketolase | alpha-D-Ribose 5-phosphate + D-xylulose 5-phosphate(2-) ⇌ Glyceraldehyde 3-phosphate + Sedoheptulose 7-phosphate | cytosol | 2.2.1.1 | 556264.3.peg.2146 and 556264.3.peg.2147 | -
TALA: Transaldolase | Glyceraldehyde 3-phosphate + Sedoheptulose 7-phosphate ⇌ D-Erythrose 4-phosphate + D-Fructose 6-phosphate | cytosol | 2.2.1.2 | - | -
FBA3: Sedoheptulose 1,7-bisphosphate D-glyceraldehyde-3-phosphate-lyase | Sedoheptulose 1,7-bisphosphate ⇌ Dihydroxyacetone phosphate + D-Erythrose 4-phosphate | cytosol | 4.1.2, 4.1.2.13 | 556264.3.peg.2164 | -
TKT2: Transketolase | D-Erythrose 4-phosphate + D-xylulose 5-phosphate(2-) ⇌ D-Fructose 6-phosphate + Glyceraldehyde 3-phosphate | cytosol | 2.2.1.1 | 556264.3.peg.2146 and 556264.3.peg.2147 | -
PFK_3: ATPSedoheptulose 7-phosphate 1-phosphotransferase | ATP + Sedoheptulose 7-phosphate → ADP + H+ + Sedoheptulose 1,7-bisphosphate | cytosol | 2.7.1, 2.7.1.11 | 556264.3.peg.1042 | -